One subsystem of SRR9205925.asm1 (Gibbons-Lab/2021_microbiome_course_data), a genome-scale metabolic model of an organism or community that the file does not name: 3 reactions and 5 genes.
The model file names no subsystems; reactions are grouped by the subsystem or pathway that their identifiers have in BiGG, VMH, KEGG or MetaCyc, so a group may be only a fragment of its pathway.

reaction | equation | compartment | EC | gene rule | PMID
2-dehydro-3-deoxy-phosphogluconate aldolase | 4 Hydroxy 2 oxoglutarate <=> Glyoxylate + Pyruvate | cytosol | 4.1.3.16, 4.1.3.42 | k141_109_30 | -
Glyoxylate oxidase | Glyoxylate + H2O + Nicotinamide adenine dinucleotide => 2 H+ + Nicotinamide adenine dinucleotide - reduced + Oxalate | cytosol | - | k141_66_43 | -
(3R)-3-Hydroxybutanoyl-CoA hydro-lyase | (R)-3-Hydroxybutyryl-CoA <=> Crotonoyl-CoA + H2O | cytosol | 4.2.1.55 | k141_133_243 or k141_31_52 or k141_95_22 | -

Genes: k141_109_30, k141_66_43, k141_133_243, k141_31_52, k141_95_22

Subsystem: Glyoxylate and dicarboxylate metabolism